GCA_001729785.1 (dienerlab/2026_strain_course): streptorubin B biosynthesis
Organism: an organism or community that the file does not name
77 reactions and 11 genes.

1. Dodecanoyl-[acyl-carrier protein]:malonyl-CoA C-acyltransferase(decarboxylating, oxoacyl- and enoyl-reducing), EC 1.3.1.9
   H+ + NADH + (2E)-Dodecenoyl-[acp] -> NAD + Dodecanoyl-ACP  (cytosol)
   Genes: CP017183_1_2371 or CP017183_1_2543

2. dodecanoyl-[acyl-carrier-protein]:malonyl-[acyl-carrier-protein] C-acyltransferase (decarboxylating), EC 2.3.1.179, 2.3.1.41
   H+ + Dodecanoyl-ACP + Malonyl-acyl-carrierprotein- -> CO2 + 3-oxotetradecanoyl-acp + ACP  (cytosol)
   Genes: CP017183_1_1584 or CP017183_1_1588 or CP017183_1_2543 or CP017183_1_3008 or CP017183_1_4069 or CP017183_1_836

3. (3R)-3-Hydroxytetradecanoyl-[acyl-carrier-protein]:NADP+ oxidoreductase, EC 1.1.1.100
   NADP + HMA <-> H+ + NADPH + 3-oxotetradecanoyl-acp  (cytosol)
   Genes: CP017183_1_1586 or CP017183_1_2543 or CP017183_1_4068

4. acetyl-CoA:[acyl-carrier-protein] S-acetyltransferase, EC 2.3.1.180
   Acetyl-CoA + ACP <-> CoA + Acetyl-ACP  (cytosol)
   Genes: CP017183_1_1584 or CP017183_1_2543

5. Acyl-[acyl-carrier-protein]:malonyl-[acyl-carrier-protein] C-acyltransferase (decarboxylating), EC 2.3.1.179, 2.3.1.41
   H+ + Malonyl-acyl-carrierprotein- + Acetyl-ACP -> CO2 + Acetoacetyl-ACP + ACP  (cytosol)
   Genes: CP017183_1_1584 or CP017183_1_1588 or CP017183_1_2543 or CP017183_1_3008 or CP017183_1_4069 or CP017183_1_836

6. (3R)-3-Hydroxybutanoyl-[acyl-carrier protein]:NADP+ oxidoreductase, EC 1.1.1.100
   NADP + (R)-3-Hydroxybutanoyl-[acyl-carrier protein] <-> H+ + NADPH + Acetoacetyl-ACP  (cytosol)
   Genes: CP017183_1_1586 or CP017183_1_2543 or CP017183_1_4068

7. (3R)-3-Hydroxybutanoyl-[acyl-carrier-protein] hydro-lyase, EC 4.2.1.59
   (R)-3-Hydroxybutanoyl-[acyl-carrier protein] -> H2O + But-2-enoyl-[acyl-carrier protein]  (cytosol)
   Genes: CP017183_1_1478 or CP017183_1_792

8. Butyryl-[acyl-carrier protein]:malonyl-CoA C-acyltransferase(decarboxylating, oxoacyl- and enoyl-reducing), EC 1.3.1.9
   H+ + NADH + But-2-enoyl-[acyl-carrier protein] -> NAD + Butyryl-ACP  (cytosol)
   Genes: CP017183_1_2371 or CP017183_1_2543

9. butyryl-[acyl-carrier protein]:malonyl-[acyl-carrier-protein] C-acyltransferase (decarboxylating), EC 2.3.1.179, 2.3.1.41
   H+ + Butyryl-ACP + Malonyl-acyl-carrierprotein- -> CO2 + 3-Oxohexanoyl-[acp] + ACP  (cytosol)
   Genes: CP017183_1_1584 or CP017183_1_1588 or CP017183_1_2543 or CP017183_1_3008 or CP017183_1_4069 or CP017183_1_836

10. (3R)-3-Hydroxyhexanoyl-[acyl-carrier-protein]:NADP+ oxidoreductase, EC 1.1.1.100
   NADP + D-3-Hydroxyhexanoyl-[acp] <-> H+ + NADPH + 3-Oxohexanoyl-[acp]  (cytosol)
   Genes: CP017183_1_1586 or CP017183_1_2543 or CP017183_1_4068

11. 3-hydroxyacyl-[acyl-carrier-protein] dehydratase (n-C4:0), EC 4.2.1.59
   (R)-3-Hydroxyacyl-[acyl-carrier protein] <-> H2O + But-2-enoyl-[acyl-carrier protein]  (cytosol)
   Genes: CP017183_1_1478 or CP017183_1_792

12. (3R)-3-Hydroxybutanoyl-[acyl-carrier-protein] hydro-lyase, EC 4.2.1.59
   D-3-Hydroxyhexanoyl-[acp] <-> H2O + (2E)-Hexenoyl-[acp]  (cytosol)
   Genes: CP017183_1_1478 or CP017183_1_2543 or CP017183_1_792

13. Hexanoyl-[acyl-carrier protein]:malonyl-CoA C-acyltransferase(decarboxylating, oxoacyl- and enoyl-reducing), EC 1.3.1.9
   H+ + NADH + (2E)-Hexenoyl-[acp] -> NAD + Hexanoyl-ACP  (cytosol)
   Genes: CP017183_1_2371 or CP017183_1_2543

14. hexanoyl-[acyl-carrier protein]:malonyl-[acyl-carrier-protein] C-acyltransferase (decarboxylating), EC 2.3.1.179, 2.3.1.41
   H+ + Hexanoyl-ACP + Malonyl-acyl-carrierprotein- -> CO2 + 3-oxooctanoyl-acp + ACP  (cytosol)
   Genes: CP017183_1_1584 or CP017183_1_1588 or CP017183_1_2543 or CP017183_1_3008 or CP017183_1_4069 or CP017183_1_836

15. (3R)-3-Hydroxyoctanoyl-[acyl-carrier-protein]:NADP+ oxidoreductase, EC 1.1.1.100
   NADP + (R)-3-Hydroxyoctanoyl-[acyl-carrier protein] <-> H+ + NADPH + 3-oxooctanoyl-acp  (cytosol)
   Genes: CP017183_1_1586 or CP017183_1_2543 or CP017183_1_4068

16. (3R)-3-Hydroxypalmitoyl-[acyl-carrier-protein] hydro-lyase, EC 4.2.1.59
   R-3-hydroxypalmitoyl-acyl-carrierprotein- <-> H2O + (2E)-Hexadecenoyl-[acp]  (cytosol)
   Genes: CP017183_1_1478 or CP017183_1_2543 or CP017183_1_792

17. Hexadecanoyl-[acyl-carrier protein]:malonyl-CoA C-acyltransferase(decarboxylating, oxoacyl- and enoyl-reducing), EC 1.3.1.9
   H+ + NADH + (2E)-Hexadecenoyl-[acp] -> NAD + hexadecanoyl-acp  (cytosol)
   Genes: CP017183_1_2371 or CP017183_1_2543

18. trans hexadecenoyl-[acp] reductase, EC 1.3.1.9
   H+ + NADH + (2E)-Hexadecenoyl-[acp] -> NAD + Palmitoyl-ACP  (cytosol)
   Genes: CP017183_1_2371

19. 3-oxoacyl-[acyl-carrier-protein] synthase (n-C18:0), EC 2.3.1.179, 2.3.1.41
   H+ + Malonyl-acyl-carrierprotein- + Palmitoyl-ACP -> CO2 + ACP + 3-Oxooctadecanoyl-[acyl-carrier protein]  (cytosol)
   Genes: CP017183_1_1588 or CP017183_1_3008 or CP017183_1_4069 or CP017183_1_836

20. 3-oxoacyl-[acyl-carrier-protein] reductase (n-C18:0), EC 1.1.1.100
   H+ + NADPH + 3-Oxooctadecanoyl-[acyl-carrier protein] <-> NADP + R-3-Hydroxyoctadecanoyl-acyl-carrierprotein-  (cytosol)
   Genes: CP017183_1_1586 or CP017183_1_4068

21. 3-hydroxyacyl-[acyl-carrier-protein] dehydratase (n-C18:0), EC 4.2.1.59
   R-3-Hydroxyoctadecanoyl-acyl-carrierprotein- -> H2O + trans-octadec-2-enoyl-[acyl-carrier protein]  (cytosol)
   Genes: CP017183_1_1478 or CP017183_1_792

22. (3R)-3-Hydroxybutanoyl-[acyl-carrier-protein] hydro-lyase, EC 4.2.1.59
   (R)-3-Hydroxyoctanoyl-[acyl-carrier protein] -> H2O + (2E)-Octenoyl-[acp]  (cytosol)
   Genes: CP017183_1_1478 or CP017183_1_2543 or CP017183_1_792

23. Octanoyl-[acyl-carrier protein]:malonyl-CoA C-acyltransferase(decarboxylating, oxoacyl- and enoyl-reducing), EC 1.3.1.9
   H+ + NADH + (2E)-Octenoyl-[acp] -> NAD + Octanoyl-ACP  (cytosol)
   Genes: CP017183_1_2371 or CP017183_1_2543

24. Octanoyl-[acyl-carrier protein]:malonyl-[acyl-carrier-protein] C-acyltransferase (decarboxylating), EC 2.3.1.179, 2.3.1.41
   H+ + Octanoyl-ACP + Malonyl-acyl-carrierprotein- -> CO2 + 3-oxodecanoyl-acp + ACP  (cytosol)
   Genes: CP017183_1_1584 or CP017183_1_1588 or CP017183_1_2543 or CP017183_1_3008 or CP017183_1_4069 or CP017183_1_836

25. (3R)-3-Hydroxydecanoyl-[acyl-carrier-protein]:NADP+ oxidoreductase, EC 1.1.1.100
   H+ + NADPH + 3-oxodecanoyl-acp -> NADP + (R)-3-Hydroxydecanoyl-[acyl-carrier protein]  (cytosol)
   Genes: CP017183_1_1586 or CP017183_1_2543 or CP017183_1_4068

26. (3R)-3-Hydroxybutanoyl-[acyl-carrier-protein] hydro-lyase, EC 4.2.1.59
   (R)-3-Hydroxydecanoyl-[acyl-carrier protein] <-> H2O + (2E)-Decenoyl-[acp]  (cytosol)
   Genes: CP017183_1_1478 or CP017183_1_2543 or CP017183_1_792

27. Decanoyl-[acyl-carrier protein]:malonyl-CoA C-acyltransferase(decarboxylating, oxoacyl- and enoyl-reducing), EC 1.3.1.9
   H+ + NADH + (2E)-Decenoyl-[acp] -> NAD + Decanoyl-ACP  (cytosol)
   Genes: CP017183_1_2371 or CP017183_1_2543

28. Decanoyl-[acyl-carrier protein]:malonyl-[acyl-carrier-protein] C-acyltransferase (decarboxylating), EC 2.3.1.179, 2.3.1.41
   H+ + Decanoyl-ACP + Malonyl-acyl-carrierprotein- -> CO2 + 3-oxododecanoyl-acp + ACP  (cytosol)
   Genes: CP017183_1_1584 or CP017183_1_1588 or CP017183_1_2543 or CP017183_1_3008 or CP017183_1_4069 or CP017183_1_836

29. (3R)-3-Hydroxydodecanoyl-[acyl-carrier-protein]:NADP+ oxidoreductase, EC 1.1.1.100
   NADP + D-3-Hydroxydodecanoyl-[acp] <-> H+ + NADPH + 3-oxododecanoyl-acp  (cytosol)
   Genes: CP017183_1_1586 or CP017183_1_2543 or CP017183_1_4068

30. (3R)-3-Hydroxypalmitoyl-[acyl-carrier-protein] hydro-lyase, EC 4.2.1.59
   HMA <-> H2O + (2E)-Tetradecenoyl-[acp]  (cytosol)
   Genes: CP017183_1_1478 or CP017183_1_2543 or CP017183_1_792

31. Tetradecanoyl-[acyl-carrier protein]:malonyl-CoA C-acyltransferase(decarboxylating, oxoacyl- and enoyl-reducing), EC 1.3.1.9
   H+ + NADH + (2E)-Tetradecenoyl-[acp] -> NAD + Myristoyl-ACP  (cytosol)
   Genes: CP017183_1_2371 or CP017183_1_2543

32. Tetradecanoyl-[acyl-carrier protein]:malonyl-[acyl-carrier-protein] C-acyltransferase (decarboxylating), EC 2.3.1.179, 2.3.1.41
   H+ + Myristoyl-ACP + Malonyl-acyl-carrierprotein- -> CO2 + 3-oxohexadecanoyl-acp + ACP  (cytosol)
   Genes: CP017183_1_1584 or CP017183_1_1588 or CP017183_1_2543 or CP017183_1_3008 or CP017183_1_4069 or CP017183_1_836

33. (3R)-3-Hydroxypalmitoyl-[acyl-carrier-protein]:NADP+ oxidoreductase, EC 1.1.1.100
   NADP + R-3-hydroxypalmitoyl-acyl-carrierprotein- <-> H+ + NADPH + 3-oxohexadecanoyl-acp  (cytosol)
   Genes: CP017183_1_1586 or CP017183_1_2543 or CP017183_1_4068

34. 4-methyl-3-oxo-hexanoyl-ACP:NADP+ oxidoreductase, EC 1.1.1.100
   H+ + NADPH + 4-methyl-3-oxo-hexanoyl-ACP <-> NADP + 4-methyl-3-hydroxy-hexanoyl-ACP  (cytosol)
   Genes: CP017183_1_1586 or CP017183_1_4068

35. 6-methyl-3-oxo-octanoyl-ACP:NADP+ oxidoreductase, EC 1.1.1.100
   H+ + NADPH + 6-methyl-3-oxo-octanoyl-ACP <-> NADP + 6-methyl-3-hydroxy-octanoyl-ACP  (cytosol)
   Genes: CP017183_1_1586 or CP017183_1_4068

36. 8-methyl-3-oxo-decanoyl-ACP:NADP+ oxidoreductase, EC 1.1.1.100
   H+ + NADPH + 8-methyl-3-oxo-decanoyl-ACP <-> NADP + 8-methyl-3-hydroxy-decanoyl-ACP  (cytosol)
   Genes: CP017183_1_1586 or CP017183_1_4068

37. 10-methyl-3-oxo-dodecanoyl-ACP:NADP+ oxidoreductase, EC 1.1.1.100
   H+ + NADPH + 10-methyl-3-oxo-dodecanoyl-ACP <-> NADP + 10-methyl-3-hydroxy-dodecanoyl-ACP  (cytosol)
   Genes: CP017183_1_1586 or CP017183_1_4068

38. 12-methyl-3-oxo-tetra-decanoyl-ACP:NADP+ oxidoreductase, EC 1.1.1.100
   H+ + NADPH + 12-methyl-3-oxo-tetra-decanoyl-ACP <-> NADP + 12-methyl-3-hydroxy-tetra-decanoyl-ACP  (cytosol)
   Genes: CP017183_1_1586 or CP017183_1_4068

39. 14-methyl-3-oxo-hexa-decanoyl-ACP:NADP+ oxidoreductase, EC 1.1.1.100
   H+ + NADPH + 14-methyl-3-oxo-hexa-decanoyl-ACP <-> NADP + 14-methyl-3-hydroxy-hexa-decanoyl-ACP  (cytosol)
   Genes: CP017183_1_1586 or CP017183_1_4068

40. 5-methyl-3-oxo-hexanoyl-ACP:NADP+ oxidoreductase, EC 1.1.1.100
   H+ + NADPH + 5-methyl-3-oxo-hexanoyl-ACP <-> NADP + 5-methyl-3-hydroxy-hexanoyl-ACP  (cytosol)
   Genes: CP017183_1_1586 or CP017183_1_4068

41. 7-methyl-3-oxo-octanoyl-ACP:NADP+ oxidoreductase, EC 1.1.1.100
   H+ + NADPH + 7-methyl-3-oxo-octanoyl-ACP <-> NADP + 7-methyl-3-hydroxy-octanoyl-ACP  (cytosol)
   Genes: CP017183_1_1586 or CP017183_1_4068

42. 9-methyl-3-oxo-decanoyl-ACP:NADP+ oxidoreductase, EC 1.1.1.100
   H+ + NADPH + 9-methyl-3-oxo-decanoyl-ACP <-> NADP + 9-methyl-3-hydroxy-decanoyl-ACP  (cytosol)
   Genes: CP017183_1_1586 or CP017183_1_4068

43. 11-methyl-3-oxo-dodecanoyl-ACP:NADP+ oxidoreductase, EC 1.1.1.100
   H+ + NADPH + 11-methyl-3-oxo-dodecanoyl-ACP <-> NADP + 11-methyl-3-hydroxy-dodecanoyl-ACP  (cytosol)
   Genes: CP017183_1_1586 or CP017183_1_4068

44. 13-methyl-3-oxo-tetra-decanoyl-ACP:NADP+ oxidoreductase, EC 1.1.1.100
   H+ + NADPH + 13-methyl-3-oxo-tetra-decanoyl-ACP <-> NADP + 13-methyl-3-hydroxy-tetra-decanoyl-ACP  (cytosol)
   Genes: CP017183_1_1586 or CP017183_1_4068

45. 15-methyl-3-oxo-hexa-decanoyl-ACP:NADP+ oxidoreductase, EC 1.1.1.100
   H+ + NADPH + 15-methyl-3-oxo-hexa-decanoyl-ACP <-> NADP + 15-methyl-3-hydroxy-hexa-decanoyl-ACP  (cytosol)
   Genes: CP017183_1_1586 or CP017183_1_4068

46. 4-methyl-3-oxo-pentanoyl-ACP:NADP+ oxidoreductase, EC 1.1.1.100
   H+ + NADPH + 4-methyl-3-oxo-pentanoyl-ACP <-> NADP + 4-methyl-3-hydroxy-pentanoyl-ACP  (cytosol)
   Genes: CP017183_1_1586 or CP017183_1_4068

47. 6-methyl-3-oxo-heptanoyl-ACP:NADP+ oxidoreductase, EC 1.1.1.100
   H+ + NADPH + 6-methyl-3-oxo-heptanoyl-ACP <-> NADP + 6-methyl-3-hydroxy-heptanoyl-ACP  (cytosol)
   Genes: CP017183_1_1586 or CP017183_1_4068

48. 8-methyl-3-oxo-nonanoyl-ACP:NADP+ oxidoreductase, EC 1.1.1.100
   H+ + NADPH + 8-methyl-3-oxo-nonanoyl-ACP <-> NADP + 8-methyl-3-hydroxy-nonanoyl-ACP  (cytosol)
   Genes: CP017183_1_1586 or CP017183_1_4068

49. 10-methyl-3-oxo-undecanoyl-ACP:NADP+ oxidoreductase, EC 1.1.1.100
   H+ + NADPH + 10-methyl-3-oxo-undecanoyl-ACP <-> NADP + 10-methyl-3-hydroxy-undecanoyl-ACP  (cytosol)
   Genes: CP017183_1_1586 or CP017183_1_4068

50. 12-methyl-3-oxo-tridecanoyl-ACP:NADP+ oxidoreductase, EC 1.1.1.100
   H+ + NADPH + 12-methyl-3-oxo-tridecanoyl-ACP <-> NADP + 12-methyl-3-hydroxy-tridecanoyl-ACP  (cytosol)
   Genes: CP017183_1_1586 or CP017183_1_4068

51. 14-methyl-3-oxo-pentadecanoyl-ACP:NADP+ oxidoreductase, EC 1.1.1.100
   H+ + NADPH + 14-methyl-3-oxo-pentadecanoyl-ACP <-> NADP + 14-methyl-3-hydroxy-pentadecanoyl-ACP  (cytosol)
   Genes: CP017183_1_1586 or CP017183_1_4068

52. 3-Hydroxyoctodecanoyl-ACP:NADP+ oxidoreductase, EC 1.1.1.100
   H+ + NADPH + 3-Oxooctodecanoyl-ACP <-> NADP + 3-Hydroxyoctodecanoyl-ACP  (cytosol)
   Genes: CP017183_1_1586 or CP017183_1_4068

53. acyl-[acyl-carrier-protein]:NAD+ oxidoreductase, EC 1.3.1.9
   H+ + NADH + trans-2,3-Dehydroacyl-[acyl-carrier protein] -> NAD + Acyl-[acyl-carrier protein]  (cytosol)
   Genes: CP017183_1_2371

54. (3R)-3-Hydroxypalmitoyl-[acyl-carrier protein] hydro-lyase, EC 4.2.1.59
   R-3-hydroxypalmitoyl-acyl-carrierprotein- <-> H2O + 2-Hexadecenoyl-[acyl-carrier protein]  (cytosol)
   Genes: CP017183_1_1478 or CP017183_1_792

55. rxn07579, EC 1.3.1.9
   H+ + NADH + (2E)-Octadecenoyl-[acp] -> NAD + Stearoyl-[acyl-carrier protein]  (cytosol)
   Genes: CP017183_1_2371

56. 3-oxoacyl-[acyl-carrier-protein] synthase (n-C12:1), EC 2.3.1.179, 2.3.1.41
   H+ + Malonyl-acyl-carrierprotein- + cis-dec-3-enoyl-[acyl-carrier protein] -> CO2 + ACP + 3-oxo-cis-dodec-5-enoyl-[acyl-carrier protein]  (cytosol)
   Genes: CP017183_1_1588 or CP017183_1_3008 or CP017183_1_4069 or CP017183_1_836

57. 3-oxoacyl-[acyl-carrier-protein] reductase (n-C12:1), EC 1.1.1.100
   H+ + NADPH + 3-oxo-cis-dodec-5-enoyl-[acyl-carrier protein] <-> NADP + (R)-3-hydroxy-cis-dodec-5-enoyl-[acyl-carrier protein]  (cytosol)
   Genes: CP017183_1_1586 or CP017183_1_4068

58. 3-hydroxyacyl-[acyl-carrier-protein] dehydratase (n-C12:1), EC 4.2.1.59
   (R)-3-hydroxy-cis-dodec-5-enoyl-[acyl-carrier protein] -> H2O + trans-3-cis-5-dodecenoyl-[acyl-carrier protein]  (cytosol)
   Genes: CP017183_1_1478 or CP017183_1_792

59. enoyl-[acyl-carrier-protein] reductase (NADH) (n-C12:1), EC 1.3.1.9
   H+ + NADH + trans-3-cis-5-dodecenoyl-[acyl-carrier protein] <-> NAD + cis-dodec-5-enoyl-[acyl-carrier protein]  (cytosol)
   Genes: CP017183_1_2371

60. 3-oxoacyl-[acyl-carrier-protein] synthase (n-C14:1), EC 2.3.1.179, 2.3.1.41
   H+ + Malonyl-acyl-carrierprotein- + cis-dodec-5-enoyl-[acyl-carrier protein] -> CO2 + ACP + 3-oxo-cis-myristol-7-eoyl-[acyl-carrier protein]  (cytosol)
   Genes: CP017183_1_1588 or CP017183_1_3008 or CP017183_1_4069 or CP017183_1_836

61. 3-oxoacyl-[acyl-carrier-protein] reductase (n-C14:1), EC 1.1.1.100
   H+ + NADPH + 3-oxo-cis-myristol-7-eoyl-[acyl-carrier protein] <-> NADP + (R)-3-hydroxy-cis-myristol-7-eoyl-[acyl-carrier protein]  (cytosol)
   Genes: CP017183_1_1586 or CP017183_1_4068

62. 3-hydroxyacyl-[acyl-carrier-protein] dehydratase (n-C14:1), EC 4.2.1.59
   (R)-3-hydroxy-cis-myristol-7-eoyl-[acyl-carrier protein] -> H2O + trans-3-cis-7-myristoleoyl-[acyl-carrier protein]  (cytosol)
   Genes: CP017183_1_1478 or CP017183_1_792

63. enoyl-[acyl-carrier-protein] reductase (NADH) (n-C14:1), EC 1.3.1.9
   H+ + NADH + trans-3-cis-7-myristoleoyl-[acyl-carrier protein] <-> NAD + Tetradecenoyl-ACP  (cytosol)
   Genes: CP017183_1_2371

64. 3-oxoacyl-[acyl-carrier-protein] synthase (n-C16:1), EC 2.3.1.179, 2.3.1.41
   H+ + Malonyl-acyl-carrierprotein- + Tetradecenoyl-ACP -> CO2 + ACP + 3-oxo-cis-palm-9-eoyl-[acyl-carrier protein]  (cytosol)
   Genes: CP017183_1_1588 or CP017183_1_3008 or CP017183_1_4069 or CP017183_1_836

65. 3-oxoacyl-[acyl-carrier-protein] reductase (n-C16:1), EC 1.1.1.100
   H+ + NADPH + 3-oxo-cis-palm-9-eoyl-[acyl-carrier protein] <-> NADP + (R)-3-hydroxy-cis-palm-9-eoyl-[acyl-carrier protein]  (cytosol)
   Genes: CP017183_1_1586 or CP017183_1_4068

66. 3-hydroxyacyl-[acyl-carrier-protein] dehydratase (n-C16:1), EC 4.2.1.59
   (R)-3-hydroxy-cis-palm-9-eoyl-[acyl-carrier protein] -> H2O + trans-3-cis-9-palmitoleoyl-[acyl-carrier protein]  (cytosol)
   Genes: CP017183_1_1478 or CP017183_1_792

67. enoyl-[acyl-carrier-protein] reductase (NADH) (n-C16:1), EC 1.3.1.9
   H+ + NADH + trans-3-cis-9-palmitoleoyl-[acyl-carrier protein] <-> NAD + Hexadecenoyl-ACP  (cytosol)
   Genes: CP017183_1_2371

68. 3-oxoacyl-[acyl-carrier-protein] synthase (n-C18:1), EC 2.3.1.179, 2.3.1.41
   H+ + Malonyl-acyl-carrierprotein- + Hexadecenoyl-ACP -> CO2 + ACP + 3-oxo-cis-vacc-11-enoyl-[acyl-carrier protein]  (cytosol)
   Genes: CP017183_1_1588 or CP017183_1_3008 or CP017183_1_4069 or CP017183_1_836

69. 3-oxoacyl-[acyl-carrier-protein] reductase (n-C18:1), EC 1.1.1.100
   H+ + NADPH + 3-oxo-cis-vacc-11-enoyl-[acyl-carrier protein] <-> NADP + (R)-3-hydroxy-cis-vacc-11-enoyl-[acyl-carrier protein]  (cytosol)
   Genes: CP017183_1_1586 or CP017183_1_4068

70. 3-hydroxyacyl-[acyl-carrier-protein] dehydratase (n-C18:1), EC 4.2.1.59
   (R)-3-hydroxy-cis-vacc-11-enoyl-[acyl-carrier protein] -> H2O + trans-3-cis-11-vacceoyl-[acyl-carrier protein]  (cytosol)
   Genes: CP017183_1_1478 or CP017183_1_792

71. enoyl-[acyl-carrier-protein] reductase (NADH) (n-C18:1), EC 1.3.1.9
   H+ + NADH + trans-3-cis-11-vacceoyl-[acyl-carrier protein] <-> NAD + Octadecenoyl-ACP  (cytosol)
   Genes: CP017183_1_2371

72. beta-ketoacyl-ACP synthase (2), EC 2.3.1.180
   H+ + Acetyl-CoA + Malonyl-acyl-carrierprotein- -> CO2 + CoA + Acetoacetyl-ACP  (cytosol)
   Genes: CP017183_1_1584

73. b-ketoacyl synthetase (Iso-C14:0), EC 2.3.1.179, 2.3.1.41
   12 H+ + 8 NADPH + 4 Malonyl-acyl-carrierprotein- + Iso-C6:0 ACP -> 4 H2O + 4 CO2 + 8 NADP + 4 ACP + Iso-C14:0 ACP  (cytosol)
   Genes: CP017183_1_1588 or CP017183_1_3008 or CP017183_1_4069 or CP017183_1_836

74. b-ketoacyl synthetase (Iso-C15:0), EC 2.3.1.179, 2.3.1.41
   12 H+ + 8 NADPH + 4 Malonyl-acyl-carrierprotein- + Iso-C7:0 ACP -> 4 H2O + 4 CO2 + 8 NADP + 4 ACP + iso-C15:0 ACP  (cytosol)
   Genes: CP017183_1_1588 or CP017183_1_3008 or CP017183_1_4069 or CP017183_1_836

75. b-ketoacyl synthetase (C15:0), EC 2.3.1.179, 2.3.1.41
   15 H+ + 10 NADPH + 5 Malonyl-acyl-carrierprotein- + Fatty Acid (n-C5:0 ACP) -> 5 H2O + 5 CO2 + 10 NADP + 5 ACP + pentadecanoyl-ACP (n-C15:0ACP)  (cytosol)
   Genes: CP017183_1_1588 or CP017183_1_3008 or CP017183_1_4069 or CP017183_1_836

76. b-ketoacyl synthetase (Iso-C16:0), EC 2.3.1.179, 2.3.1.41
   15 H+ + 10 NADPH + 5 Malonyl-acyl-carrierprotein- + Iso-C6:0 ACP -> 5 H2O + 5 CO2 + 10 NADP + 5 ACP + Iso-C16:0 ACP  (cytosol)
   Genes: CP017183_1_1588 or CP017183_1_3008 or CP017183_1_4069 or CP017183_1_836

77. b-ketoacyl synthetase (C17:0), EC 2.3.1.179, 2.3.1.41
   18 H+ + 12 NADPH + 6 Malonyl-acyl-carrierprotein- + Fatty Acid (n-C5:0 ACP) -> 6 H2O + 6 CO2 + 12 NADP + 6 ACP + heptadecanoyl-ACP (n-C17:0ACP)  (cytosol)
   Genes: CP017183_1_1588 or CP017183_1_3008 or CP017183_1_4069 or CP017183_1_836

Genes: CP017183_1_2371, CP017183_1_2543, CP017183_1_1478, CP017183_1_792, CP017183_1_1586, CP017183_1_4068, CP017183_1_1584, CP017183_1_1588, CP017183_1_3008, CP017183_1_4069, CP017183_1_836